One subsystem of AGORA2 Myroides odoratimimus CCUG 10230, a genome-scale metabolic model of Myroides odoratimimus CCUG 10230, version 2.01: 9 reactions and 10 genes.
Reactions are grouped by the subsystem they have in other AGORA2 strains.

- ADP [cytoplasm] + 4 H+ [periplasm] + phosphate [cytoplasm] => ATP [cytoplasm] + H2O [cytoplasm] + 3 H+ [cytoplasm]. ATP synthase (four protons for one ATP), periplasmatic, no gene assigned.
- 2 Ferrocytochrome C + 2 H+ + 0.5 O2 => 2 Ferricytochrome c + H2O in the cytoplasm. cytochrome-c oxidase (2 protons) (EC 1.9.3.1), encoded by HMPREF9712_RS03150 or HMPREF9712_RS09660 or HMPREF9712_RS04455 or HMPREF9712_RS03205 or HMPREF9712_RS03155 or HMPREF9712_RS03210 or HMPREF9712_RS04445 or HMPREF9712_RS09670 or HMPREF9712_RS09675 or HMPREF9712_RS04445.
- 2 Ferrocytochrome C [cytoplasm] + 6 H+ [cytoplasm] + 0.5 O2 [cytoplasm] => 2 Ferricytochrome c [cytoplasm] + H2O [cytoplasm] + 4 H+ [periplasm]. cytochrome-c oxidase (H+/e- = 2), periplasmatic, no gene assigned.
- 2 H+ [cytoplasm] + 0.5 O2 [cytoplasm] + Ubiquinol-8 [cytoplasm] => H2O [cytoplasm] + 2 H+ [periplasm] + Ubiquinone-8 [cytoplasm]. cytochrome oxidase bd (ubiquinol-8: 2 protons), periplasmatic, no gene assigned.
- H+ + NADH + Ubiquinone-8 => NAD+ + Ubiquinol-8 in the cytoplasm. NADH dehydrogenase (ubiquinone-8 ) (EC 1.6.5.3), encoded by HMPREF9712_RS08590.
- 4.5 H+ [cytoplasm] + NADH [cytoplasm] + Ubiquinone-8 [cytoplasm] => 3.5 H+ [periplasm] + NAD+ [cytoplasm] + Ubiquinol-8 [cytoplasm]. NADH dehydrogenase (ubiquinone-8 & 3.5 protons), periplasmatic, no gene assigned.
- 2-Demethylmenaquinone 8 + H+ + NADH => 2-Demethylmenaquinol 8 + NAD+ in the cytoplasm. NADH dehydrogenase (demethylmenaquinone-8 & 0 protons) (EC 1.6.5.3), encoded by HMPREF9712_RS08590.
- 2 H+ [cytoplasm] + Menaquinol 8 [cytoplasm] + 0.5 O2 [cytoplasm] => H2O [cytoplasm] + 2 H+ [periplasm] + Menaquinone 8 [cytoplasm]. cytochrome oxidase bd (menaquinol-8: 2 protons), periplasmatic, no gene assigned.
- H+ + Menaquinone 8 + NADH => Menaquinol 8 + NAD+ in the cytoplasm. NADH dehydrogenase (menaquinone-8 & 0 protons) (EC 1.6.5.3), encoded by HMPREF9712_RS08590.

Genes: HMPREF9712_RS03150, HMPREF9712_RS09660, HMPREF9712_RS04455, HMPREF9712_RS03205, HMPREF9712_RS03155, HMPREF9712_RS03210, HMPREF9712_RS04445, HMPREF9712_RS09670, HMPREF9712_RS09675, HMPREF9712_RS08590

Subsystem: Respiration